One subsystem of KBase model GCF_001307545.1, a genome-scale metabolic model of Mycolicibacterium fortuitum: 23 reactions and 41 genes.
The model file names no subsystems; reactions are grouped by the subsystem or pathway that their identifiers have in BiGG, VMH, KEGG or MetaCyc, so a group may be only a fragment of its pathway.

1. L-Arginine iminohydrolase, EC 3.5.3.6
   H2O + L-Arginine => NH3 + Citrulline  (cytosol)
   Genes: XA26_RS23770

2. Proline dehydrogenase, EC 1.5.99.8
   FAD + L-Proline <=> FADH2 + 1-Pyrroline-5-carboxylate  (cytosol)
   Genes: XA26_RS22085

3. L-Proline:NADP+ 5-oxidoreductase, EC 1.5.1.2
   NADP + L-Proline <=> NADPH + 2 H+ + 1-Pyrroline-5-carboxylate  (cytosol)
   Genes: XA26_RS25380

4. L-Proline:NAD+ 5-oxidoreductase, EC 1.5.1.2
   NAD + L-Proline <=> NADH + 2 H+ + 1-Pyrroline-5-carboxylate  (cytosol)
   Genes: XA26_RS25380

5. N2-Acetyl-L-ornithine:2-oxoglutarate aminotransferase, EC 2.6.1.11
   2-Oxoglutarate + N-Acetylornithine <=> L-Glutamate + 2-Acetamido-5-oxopentanoate  (cytosol)
   Genes: XA26_RS26290 and XA26_RS17105

6. ATP:L-glutamate 5-phosphotransferase, EC 2.7.2.11
   ATP + L-Glutamate <=> ADP + L-Glutamyl 5-phosphate  (cytosol)
   Genes: XA26_RS19520

7. L-glutamate-5-semialdehyde:NADP+ 5-oxidoreductase (phosphorylating), EC 1.2.1.41
   NADPH + H+ + L-Glutamyl 5-phosphate => NADP + Phosphate + L-Glutamate5-semialdehyde  (cytosol)
   Genes: XA26_RS19475

8. L-glutamate 5-semialdehyde dehydratase (spontaneous)
   L-Glutamate5-semialdehyde => H2O + H+ + 1-Pyrroline-5-carboxylate  (cytosol)

9. L-Ornithine:2-oxo-acid aminotransferase, EC 2.6.1.13
   2-Oxoglutarate + Ornithine <=> L-Glutamate + L-Glutamate5-semialdehyde  (cytosol)
   Genes: XA26_RS06870

10. Acetyl-CoA:L-glutamate N-acetyltransferase, EC 2.3.1.1
   Acetyl-CoA + L-Glutamate => CoA + H+ + N-Acetyl-L-glutamate  (cytosol)
   Genes: XA26_RS17115

11. N2-Acetyl-L-ornithine:L-glutamate N-acetyltransferase, EC 2.3.1.35
   L-Glutamate + N-Acetylornithine <=> Ornithine + N-Acetyl-L-glutamate  (cytosol)
   Genes: XA26_RS17115

12. N2-Acetyl-L-ornithine amidohydrolase, EC 3.5.1.14, 3.5.1.16
   H2O + N-Acetylornithine <=> Acetate + Ornithine  (cytosol)
   Genes: XA26_RS27580

13. Carbamoyl-phosphate:L-ornithine carbamoyltransferase, EC 2.1.3.3
   Ornithine + Carbamoylphosphate => Phosphate + H+ + Citrulline  (cytosol)
   Genes: XA26_RS17100

14. L-ornithine carboxy-lyase (putrescine-forming), EC 4.1.1.17
   Ornithine + H+ => CO2 + Putrescine  (cytosol)

15. ATP:N-acetyl-L-glutamate 5-phosphotransferase, EC 2.7.2.8
   ATP + N-Acetyl-L-glutamate <=> ADP + n-acetylglutamyl-phosphate  (cytosol)
   Genes: XA26_RS17110

16. N-acetyl-L-glutamate-5-semialdehyde:NADP+ 5-oxidoreductase (phosphrylating), EC 1.2.1.38
   NADPH + H+ + n-acetylglutamyl-phosphate => NADP + Phosphate + 2-Acetamido-5-oxopentanoate  (cytosol)
   Genes: XA26_RS17120

17. L-Glutamate 5-semialdehyde:NAD+ oxidoreductase, EC 1.2.1.88, 1.5.1.12
   H2O + NAD + L-Glutamate5-semialdehyde => NADH + L-Glutamate + 2 H+  (cytosol)
   Genes: XA26_RS22090

18. 4-Guanidinobutanamide amidohydrolase, EC 3.5.1.4
   H2O + 4-Guanidinobutanamide => NH3 + 4-Guanidinobutanoate  (cytosol)
   Genes: XA26_RS25470 and XA26_RS08135 and XA26_RS16900 and XA26_RS07335

19. trans-4-Hydroxy-L-proline:(acceptor) oxidoreductase, EC 1.5.-.-
   FAD + trans-4-Hydroxy-L-proline <=> FADH2 + 3-Hydroxy-L-1-pyrroline-5-carboxylate  (cytosol)
   Genes: XA26_RS22085

20. 4-Aminobutyraldehyde:NAD+ oxidoreductase, EC 1.2.1.3
   H2O + NADP + 4-Aminobutanal => NADPH + 2 H+ + GABA  (cytosol)
   Genes: XA26_RS09750 and XA26_RS07690 and XA26_RS01335 and XA26_RS13945 and XA26_RS00840 and XA26_RS04530 and XA26_RS10850 and XA26_RS27765 and XA26_RS01410 and XA26_RS20460 and XA26_RS20410 and XA26_RS03825 and XA26_RS18670 and XA26_RS10870 and XA26_RS07515 and XA26_RS26065 and XA26_RS25650 and XA26_RS04800 and XA26_RS12015

21. 4-aminobutanal:NAD+ 1-oxidoreductase, EC 1.2.1.-, 1.2.1.19, 1.2.1.3
   H2O + NAD + 4-Aminobutanal => NADH + 2 H+ + GABA  (cytosol)
   Genes: XA26_RS07690 and XA26_RS13945 and XA26_RS01335 and XA26_RS09750 and XA26_RS04800 and XA26_RS00840 and XA26_RS10850 and XA26_RS04530 and XA26_RS27765 and XA26_RS01410 and XA26_RS18670 and XA26_RS20410 and XA26_RS10870 and XA26_RS03825 and XA26_RS07515 and XA26_RS26065 and XA26_RS25650 and XA26_RS20460 and XA26_RS12015

22. Urea-1-carboxylate amidohydrolase, EC 3.5.1.54
   H2O + 3 H+ + Allophanate => 2 CO2 + 2 NH3  (cytosol)
   Genes: XA26_RS10525 or (XA26_RS01790 and XA26_RS01785)

23. Agmatine iminohydrolase, EC 3.5.3.12
   H2O + Agmatine => NH3 + N-Carbamoylputrescine  (cytosol)
   Genes: XA26_RS01830

Subsystem: Arginine and proline metabolism